Lactobacillus taiwanensis strain 111z (Tjmoutinho/Lactobacillus): Exchange and demand reactions
Organism: Lactobacillus taiwanensis
91 reactions.

Boundary reactions, extracellular, both ways: H+; L-methionine R-oxide; Pb; Glycine; L-alanylglycine; ala-L-Thr-L; ala-L-glu-L; Salicin; Cd2+; GLUM; D-Fructose; Glycerol-3-phosphate; H2O; Cu2+; D-Mannitol; Cys-Gly; L-Arginine; Ornithine; Maltose; Glycerol; Gly-Met; Phosphate; L-Methionine; Zn2+; ala-L-asp-L; Sucrose; Dulcose; Gly-Phe; D-Serine; L-Serine; D-Methionine; N-Acetyl-D-glucosamine; Butyro-betaine; Gly-Cys; Ursin; LACT; XAN; Gly-Gln; Riboflavin; Sorbitol; D-Alanine; Mg; D-Mannose; BET; Gly-Tyr; fe3; Na+; Co2+; ARSENOBETAINE; L-Methionine S-oxide; Cl-; Hg2+; Ala-Leu; gly-asp-L; D-Glucose; TRHL; HYXN; crotonobetaine; gly-pro-L; Gly-Leu; O2; gly-glu-L; Ala-Gln; Uracil; met-L-ala-L; gly-asn-L; K+; Ala-His; Thiamin; CELB; CO2; Mn2+; Menaquinone 7; L-Isoleucine; Putrescine; Sulfate; L-Tryptophan; ocdca; Ca2+; NADP; Spermidine; Guanosine; CoA; Adenosine; Heme; meso-2,6-Diaminopimelate; L-Lysine; Dephospho-CoA; Folate; L-Valine.
Boundary reactions, cytosol, both ways: Biomass.